UDP-D-glucuronatebiosynthesis(fromless thanigreater thanmyoless than/igreater than-inositol) in Zea mays
Subsystem of PlantCoreMetabolism v1.3.0 (cropsinsilico/tissue-specific-FBA-models), a genome-scale metabolic model of Zea mays. It holds 3 reactions and 4 genes.

reaction | equation | compartment | EC | gene rule | PMID
MYO_INOSITOL_OXYGENASE_RXN_c: MYO-INOSITOL-OXYGENASE-RXN:Myo-inositol oxygenase | OXYGEN-MOLECULE + MYO-INOSITOL -> GLUCURONATE + H+ + H2O | cytoplasm | 1.13.99.1 | Zm00001d046234 | -
GLUCURONOKINASE_RXN_c: GLUCURONOKINASE-RXN:Glucuronokinase | 0.65 ATP + GLUCURONATE + 0.35 aATP -> CPD-510 + 0.5 ADP + 0.85 H+ + 0.5 aADP | cytoplasm | 2.7.1.43 | Zm00001d030223 | -
2.7.7.44_RXN_c: 2.7.7.44-RXN:Glucuronate-1-phosphate uridylyltransferase | 0.85 H+ + CPD-510 + 0.5 aUTP + 0.5 UTP <-> UDP-GLUCURONATE + 0.65 PPi + 0.35 aPPI | cytoplasm | 2.7.7.44 | Zm00001d036477 or Zm00001d014674 | -

Genes: Zm00001d046234, Zm00001d030223, Zm00001d036477, Zm00001d014674